Lactobacillus brevis subsp gravesensis ATCC 27305 (princebaban11-AxcGod/Cognibiota_Insilico): Drug metabolism (part 1 of 2)
Organism: Levilactobacillus brevis
172 reactions and 6 genes.
The model file names no subsystems; reactions are grouped by the subsystem or pathway that their identifiers have in BiGG, VMH, KEGG or MetaCyc, so a group may be only a fragment of its pathway.

1. Clonazepam Microbiota nitroreduction (CZP_NR)
   Clonazepam + 3 Proton + 3 Nicotinamide adenine dinucleotide phosphate - reduced ⇌ 7-Aminoclonazepam + 2 Water + 3 Nicotinamide adenine dinucleotide phosphate  (cytosol)
   Genes: 525310.3.2337.peg

2. Nitrazepam Microbiota nitroreduction (NZP_NR)
   3 Proton + 3 Nicotinamide adenine dinucleotide phosphate - reduced + Nitrazepam, Benzalin, Neozepam ⇌ 7-Amino Nitrozepam + 2 Water + 3 Nicotinamide adenine dinucleotide phosphate  (cytosol)
   Genes: 525310.3.2337.peg

3. B-Galactosidase (Lactulose), Extracellular (GALASE_LACTLe)
   Water + Lactulose → D-Fructose + D-Galactose  (extracellular)
   Genes: 525310.3.1325_10.peg

4. Cytosine Deaminase (5-Fluorocytosine) (FCSND)
   5-Fluorocytosine + Water + Proton → 5-Fluorouracil + Ammonium  (cytosol)
   Genes: 525310.3.143.peg or 525310.3.1487.peg

5. 1-hydroxy S-ibuprofen beta-glucuronidase (1HIBUP_S_GLCAASE)
   1-hydroxy-S-ibuprofen-glucuronide + Water → 1-hydroxy-S-ibuprofen + D-glucuronate + Proton  (cytosol)
   Genes: 525310.3.1692_56.peg or 525310.3.20_56.peg

6. 1-OH-midazolam-glucuronide beta-glucuronidase (1HMDGLUC_GLCAASE)
   1-OH-midazolam-glucuronide + Water → 1-OH-midazolam + D-glucuronate  (cytosol)
   Genes: 525310.3.1692_56.peg or 525310.3.20_56.peg

7. 2-hydroxy-atorvastatin-acyl-glucuronide beta-glucuronidase (2HATVACIDGLUC_GLCAASE)
   2-hydroxy-atorvastatin-acyl-glucuronide + Water → 2-hydroxy-atorvastatin acid / ortho-hydroxy-atorvastatin acid + D-glucuronate + Proton  (cytosol)
   Genes: 525310.3.1692_56.peg or 525310.3.20_56.peg

8. 2-hydroxy-atorvastatin-lactone-glucuronide beta-glucuronidase (2HATVLACGLUC_GLCAASE)
   2-hydroxy-atorvastatin-lactone-glucuronide + Water → 2-hydroxy-atorvastatin-lactone / ortho-hydroxy-atorvastatin lactone + D-glucuronate  (cytosol)
   Genes: 525310.3.1692_56.peg or 525310.3.20_56.peg

9. 2-hydroxy-S-ibuprofen beta-glucuronidase (2HIBUP_S_GLCAASE)
   2-hydroxy-S-ibuprofen-glucuronide + Water → 2-hydroxy-S-ibuprofen + D-glucuronate + Proton  (cytosol)
   Genes: 525310.3.1692_56.peg or 525310.3.20_56.peg

10. 2-Hydroxy Carbamazepine Glucuronide beta-glucuronidase (2OH_CBZ_GLC_GLCAASE)
   2-Hydroxy Carbamazepine Glucuronide + Water → 2-Hydroxycarbamazepine + D-glucuronate  (cytosol)
   Genes: 525310.3.1692_56.peg or 525310.3.20_56.peg

11. 2-Hydroxymetronidazole Glucuronide beta-glucuronidase (2OH_MTZ_GLC_GLCAASE)
   2-Hydroxymetronidazole Glucuronide + Water → 2-Hydroxymetronidazole + D-glucuronate  (cytosol)
   Genes: 525310.3.1692_56.peg or 525310.3.20_56.peg

12. 3-hydroxy S-ibuprofen beta-glucuronidase (3HIBUP_S_GLCAASE)
   3-hydroxy-S-ibuprofen-glucuronide + Water → 3-hydroxy-S-ibuprofen + D-glucuronate + Proton  (cytosol)
   Genes: 525310.3.1692_56.peg or 525310.3.20_56.peg

13. 3-Hydroxy Carbamazepine Glucuronide beta-glucuronidase (3OH_CBZ_GLC_GLCAASE)
   3-Hydroxy Carbamazepine Glucuronide + Water → 3-Hydroxycarbamazepine + D-glucuronate  (cytosol)
   Genes: 525310.3.1692_56.peg or 525310.3.20_56.peg

14. 3-Hydroxydesloratadine Glucuronide beta-glucuronidase (3OH_DLOR_GLC_GLCAASE)
   3-Hydroxydesloratadine Glucuronide + Water → 3-Hydroxydesloratadine + D-glucuronate  (cytosol)
   Genes: 525310.3.1692_56.peg or 525310.3.20_56.peg

15. 3-Hydroxy N-Desethylamiodarone Glucuronide (3-Hydroxy_MDEA_Glc) (M15) beta-glucuronidase (3OH_MDEA_GLC_GLCAASE)
   3-Hydroxy-N-desethylamiodarone Glucuronide (3-Hydroxy-MDEA-Glc) (M15) + Water → 3-Hydroxy-N-desethylamiodarone (3-Hydroxy-MDEA) (M8) + D-glucuronate  (cytosol)
   Genes: 525310.3.1692_56.peg or 525310.3.20_56.peg

16. 3-Hydroxymorphinan O-Glucuronide beta-glucuronidase (3OH_MXN_GLC_GLCAASE)
   3-Hydroxymorphinan O-Glucuronide + Water → 3-Hydroxymorphinan + D-glucuronate  (cytosol)
   Genes: 525310.3.1692_56.peg or 525310.3.20_56.peg

17. 4-Dehydroxytempol 1-O-Glucuronide beta-glucuronidase (4DH_TPNO_1GLC_GLCAASE)
   Water + 4-Dehydroxytempol 1-O-Glucuronide → D-glucuronate + 4-Dehydroxytempol  (cytosol)
   Genes: 525310.3.1692_56.peg or 525310.3.20_56.peg

18. 4-OH-midazolam-glucuronide beta-glucuronidase (4HMDGLUC_GLCAASE)
   4-OH-midazolam-glucuronide + Water → 4-OH-midazolam + D-glucuronate  (cytosol)
   Genes: 525310.3.1692_56.peg or 525310.3.20_56.peg

19. 4-Hydroxydiclofenac Glucuronide beta-glucuronidase (4OH_DCF_GLC_GLCAASE)
   Water + 4-Hydroxydiclofenac Glucuronide → D-glucuronate + 4-Hydroxydiclofenac  (cytosol)
   Genes: 525310.3.1692_56.peg or 525310.3.20_56.peg

20. 4-Hydroxybenzyl Ketoprofen Glucuronide beta-glucuronidase (4OH_KP_GLC_GLCAASE)
   Water + 4-Hydroxybenzyl Ketoprofen Glucuronide → D-glucuronate + 4-Hydroxybenzyl Ketoprofen  (cytosol)
   Genes: 525310.3.1692_56.peg or 525310.3.20_56.peg

21. 4-Hydroxy Levamisole Glucuronide beta-glucuronidase (4OH_LEVOLE_GLC_GLCAASE)
   4-Hydroxy Levamisole Glucuronide + Water → 4-Hydroxy Levamisole (M1) + D-glucuronate  (cytosol)
   Genes: 525310.3.1692_56.peg or 525310.3.20_56.peg

22. 4-Hydroxymethamphetamine Glucuronide beta-glucuronidase (4OH_METH_GLC_GLCAASE)
   Water + 4-Hydroxymethamphetamine Glucuronide → D-glucuronate + 4-Hydroxymethamphetamine  (cytosol)
   Genes: 525310.3.1692_56.peg or 525310.3.20_56.peg

23. 4-Hydroxypropranolol Glucuronide beta-glucuronidase (4OH_PROPL_GLC_GLCAASE)
   4-Hydroxypropranolol Glucuronide + Water → 4-Hydroxypropanolol + D-glucuronate  (cytosol)
   Genes: 525310.3.1692_56.peg or 525310.3.20_56.peg

24. 4-Hydroxy Triazolam Glucuronide beta-glucuronidase (4OH_TRZ_GLC_GLCAASE)
   4-Hydroxy Triazolam Glucuronide + Water → 4-Hydroxytriazolam + D-glucuronate  (cytosol)
   Genes: 525310.3.1692_56.peg or 525310.3.20_56.peg

25. 4-Hydroxyvoriconazole Glucuronide beta-glucuronidase (4OH_VCZ_GLC_GLCAASE)
   Water + 4-Hydroxyvoriconazole Glucuronide → D-glucuronate + 4-Hydroxyvoriconazole  (cytosol)
   Genes: 525310.3.1692_56.peg or 525310.3.20_56.peg

26. 5-hydroxy-fluvastatin-glucuronide beta-glucuronidase (5OHFVSGLU_GLCAASE)
   5-hydroxy-fluvastatin-glucuronide + Water → 5-hydroxy-fluvastatin + D-glucuronate  (cytosol)
   Genes: 525310.3.1692_56.peg or 525310.3.20_56.peg

27. 5-Hydroxy-Sulfapyridine-O-Glucuronide beta-glucuronidase (5OH_SULFP_GLC_GLCAASE)
   5-Hydroxy-Sulfapyridine-O-Glucuronide + Water → 5-Hydroxy-Sulfapyridine + D-glucuronate + Proton  (cytosol)
   Genes: 525310.3.1692_56.peg or 525310.3.20_56.peg

28. 6-beta-OH-gliclazide-glucuronide beta-glucuronidase (6BHGLZGLC_GLCAASE)
   6-beta-OH-gliclazide-glucuronide + Water → 6-beta-OH-gliclazide + D-glucuronate  (cytosol)
   Genes: 525310.3.1692_56.peg or 525310.3.20_56.peg

29. 6-hydroxy-fluvastatin-glucuronide beta-glucuronidase (6OHFVSGLU_GLCAASE)
   6-hydroxy-fluvastatin-glucuronide + Water → 6-hydroxy-fluvastatin + D-glucuronate  (cytosol)
   Genes: 525310.3.1692_56.peg or 525310.3.20_56.peg

30. 7-beta-OH-gliclazide beta-glucuronidase (7BHGLZ_GLCAASE)
   7-beta-OH-gliclazide-glucuronide + Water → 7-beta-OH-gliclazide + D-glucuronate  (cytosol)
   Genes: 525310.3.1692_56.peg or 525310.3.20_56.peg

31. 7-hydroxy-Efavirenz Glucuronide beta-glucuronidase (7OH_EFV_GLC_GLCAASE)
   Water + 7-hydroxy-Efavirenz Glucuronide → D-glucuronate + 7-hydroxy-Efavirenz  (cytosol)
   Genes: 525310.3.1692_56.peg or 525310.3.20_56.peg

32. 8 14-Dihydroxyefavirenz Glucuronide beta-glucuronidase (814DIOH_EFV_GLC_GLCAASE)
   Water + 8,14-Dihydroxyefavirenz Glucuronide → D-glucuronate + 8,14-Dihydroxyefavirenz  (cytosol)
   Genes: 525310.3.1692_56.peg or 525310.3.20_56.peg

33. 8-hydroxy-Efavirenz Glucuronide beta-glucuronidase (8OH_EFV_GLC_GLCAASE)
   Water + 8-hydroxy-Efavirenz Glucuronide → D-glucuronate + 8-hydroxy-Efavirenz  (cytosol)
   Genes: 525310.3.1692_56.peg or 525310.3.20_56.peg

34. Acetaminophen glucuronide beta-glucuronidase (ACMPGLU_GLCAASE)
   Acetaminophen glucuronide + Water → Acetaminophen/ paracetamol + D-glucuronate  (cytosol)
   Genes: 525310.3.1692_56.peg or 525310.3.20_56.peg

35. Acetaminophen Glucuronide beta-glucuronidase (ACMP_GLC_GLCAASE)
   Acetaminophen Glucuronide + Water → Acetaminophen/ paracetamol + D-glucuronate  (cytosol)
   Genes: 525310.3.1692_56.peg or 525310.3.20_56.peg

36. Acetyl 4-Aminobenzoylglycine Glucuronide beta-glucuronidase (AC_AMN_B_GLY_GLC_GLCAASE)
   Acetyl 4-Aminobenzoylglycine Glucuronide + Water → Acetyl 4-Aminobenzoylglycine + D-glucuronate  (cytosol)
   Genes: 525310.3.1692_56.peg or 525310.3.20_56.peg

37. 4-Hydroxyalprazolam Glucuronide beta-glucuronidase (ALPZ_4OH_GLC_GLCAASE)
   4-Hydroxyalprazolam Glucuronide + Water → 4-Hydroxyalprazolam + D-glucuronate  (cytosol)
   Genes: 525310.3.1692_56.peg or 525310.3.20_56.peg

38. Alpha-Hydroxyalprazolam Glucuronide beta-glucuronidase (ALPZ_AOH_GLC_GLCAASE)
   Alpha-Hydroxyalprazolam Glucuronide + Water → Alpha-Hydroxyalprazolam + D-glucuronate  (cytosol)
   Genes: 525310.3.1692_56.peg or 525310.3.20_56.peg

39. Desmethylalfentanil Glucuronide (AM14 Glucuronide) beta-glucuronidase (AM14_GLC_GLCAASE)
   Water + Desmethylalfentanil Glucuronide (AM14 Glucuronide) → D-glucuronate + Desmethylalfentanil (AM14)  (cytosol)
   Genes: 525310.3.1692_56.peg or 525310.3.20_56.peg

40. AM1c-glucuronide (cyclosporine) beta-glucuronidase (AM1CGLC_GLCAASE)
   AM1c-glucuronide (cyclosporine) + Water → AM1c (cyclosporine) + D-glucuronate  (cytosol)
   Genes: 525310.3.1692_56.peg or 525310.3.20_56.peg

41. N-(4-Hydroxyphenyl)Propanamide Glucuronide (AM5 Glucuronide) beta-glucuronidase (AM5_GLC_GLCAASE)
   Water + N-(4-Hydroxyphenyl)Propanamide Glucuronide (AM5 Glucuronide) → D-glucuronate + N-(4-Hydroxyphenyl)Propanamide (AM5)  (cytosol)
   Genes: 525310.3.1692_56.peg or 525310.3.20_56.peg

42. Desmethylnoralfentanil Glucuronide (AM6 Glucuronide) beta-glucuronidase (AM6_GLC_GLCAASE)
   Water + Desmethylnoralfentanil Glucuronide (AM6 Glucuronide) → D-glucuronate + Desmethylnoralfentanil (AM6)  (cytosol)
   Genes: 525310.3.1692_56.peg or 525310.3.20_56.peg

43. Carboxylamiodarone Glucuronide (M19) beta-glucuronidase (AMIO_C_GLC_GLCAASE)
   Water + Carboxylamiodarone Glucuronide (M19) → D-glucuronate + Carboxylamiodarone (M12)  (cytosol)
   Genes: 525310.3.1692_56.peg or 525310.3.20_56.peg

44. Amiodarone Glucuronide (M16) beta-glucuronidase (AMIO_GLC_GLCAASE)
   Water + Amiodarone Glucuronide (M16) → D-glucuronate + Amiodarone  (cytosol)
   Genes: 525310.3.1692_56.peg or 525310.3.20_56.peg

45. Amantadine M6 Glucuronide beta-glucuronidase (AMNTD_M6_GLC_GLCAASE)
   Amantadine M6 Glucuronide + Water → Oxidation Product Of M3 M6 + D-glucuronate  (cytosol)
   Genes: 525310.3.1692_56.peg or 525310.3.20_56.peg

46. 4-Aminobenzoylglycine Glucuronide beta-glucuronidase (AMN_B_GLY_GLC_GLCAASE)
   4-Aminobenzoylglycine Glucuronide + Water → 4-Aminobenzoylglycine + D-glucuronate  (cytosol)
   Genes: 525310.3.1692_56.peg or 525310.3.20_56.peg

47. Atorvastatin-acyl-glucuronide / G2 beta-glucuronidase (ATVACYLGLUC_GLCAASE)
   Atorvastatin-acyl-glucuronide / G2 → Atorvastatin-lactone + D-glucuronate  (cytosol)
   Genes: 525310.3.1692_56.peg or 525310.3.20_56.peg

48. Atorvastatin-ether-glucuronide -G1 beta-glucuronidase (ATVETHGLUC_GLCAASE)
   Water + Atorvastatin-ether-glucuronide -G1 → D-glucuronate + Atorvastatin acid  (cytosol)
   Genes: 525310.3.1692_56.peg or 525310.3.20_56.peg

49. Atorvastatin-lactone-ether-glucuronide / G3 beta-glucuronidase (ATVLACGLUC_GLCAASE)
   Atorvastatin-lactone-ether-glucuronide / G3 + Water → Atorvastatin-lactone + D-glucuronate  (cytosol)
   Genes: 525310.3.1692_56.peg or 525310.3.20_56.peg

50. Bis-(P-Hydroxy-Phenyl)-Pyridyl-2-Methane Glucuronide beta-glucuronidase (BHPM_GLC_GLCAASE)
   Bis-(P-Hydroxy-Phenyl)-Pyridyl-2-Methane Glucuronide + Water → (Bis-(P-Hydroxyphenyl)-Pyridyl-2-Methane + D-glucuronate + Proton  (cytosol)
   Genes: 525310.3.1692_56.peg or 525310.3.20_56.peg

51. BILR M10 beta-glucuronidase (BILR_M10_GLCAASE)
   BILR M10 + Water → BILR 355 + D-glucuronate + Proton  (cytosol)
   Genes: 525310.3.1692_56.peg or 525310.3.20_56.peg

52. BILR M12 beta-glucuronidase (BILR_M12_GLCAASE)
   BILR M12 + Water → BILR M7 + D-glucuronate + Proton  (cytosol)
   Genes: 525310.3.1692_56.peg or 525310.3.20_56.peg

53. BILR M15 beta-glucuronidase (BILR_M15_GLCAASE)
   BILR M15 + Water → BILR M14 + D-glucuronate + Proton  (cytosol)
   Genes: 525310.3.1692_56.peg or 525310.3.20_56.peg

54. BILR M16 beta-glucuronidase (BILR_M16_GLCAASE)
   BILR M16 + Water → BILR 355 + D-glucuronate + Proton  (cytosol)
   Genes: 525310.3.1692_56.peg or 525310.3.20_56.peg

55. Bosentan Glucuronide beta-glucuronidase (BSN_GLC_GLCAASE)
   Water + Bosentan Glucuronide → D-glucuronate + Bosentan  (cytosol)
   Genes: 525310.3.1692_56.peg or 525310.3.20_56.peg

56. Benzoic Acid Glucuronide beta-glucuronidase (BZ_GLC_GLCAASE)
   Benzoic Acid Glucuronide + Water → Benzoate + D-glucuronate + Proton  (cytosol)
   Genes: 525310.3.1692_56.peg or 525310.3.20_56.peg

57. S-carboxy ibuprofen beta-glucuronidase (CARIBUP_S_GLCAASE)
   S-carboxy ibuprofen glucuronide + Water → S-carboxy ibuprofen + D-glucuronate + Proton  (cytosol)
   Genes: 525310.3.1692_56.peg or 525310.3.20_56.peg

58. Carbamazepine Glucuronide beta-glucuronidase (CBZ_GLC_GLCAASE)
   Carbamazepine Glucuronide + Water → Carbamazepine + D-glucuronate  (cytosol)
   Genes: 525310.3.1692_56.peg or 525310.3.20_56.peg

59. CD6168 Glucuronide beta-glucuronidase (CD6168_GLC_GLCAASE)
   CD6168 Glucuronide + Water → CD6168 + D-glucuronate + 2 Proton  (cytosol)
   Genes: 525310.3.1692_56.peg or 525310.3.20_56.peg

60. Chloramphenicol 3-Glucuronide beta-glucuronidase (CHLPHNCL_GLC_GLCAASE)
   Chloramphenicol 3-Glucuronide + Water → Chloramphenicol + D-glucuronate  (cytosol)
   Genes: 525310.3.1692_56.peg or 525310.3.20_56.peg

61. Chloramphenicol Microbiota nitroreduction (CAP_NR)
   Chloramphenicol + Proton + Nicotinamide adenine dinucleotide phosphate - reduced ⇌ Water + Nicotinamide adenine dinucleotide phosphate + Nitrosochloramphenicol  (cytosol)
   Genes: 525310.3.2337.peg

62. Carboxycelecoxib Glucuronide beta-glucuronidase (CLCXB_C_GLC_GLCAASE)
   Carboxycelecoxib Glucuronide + Water → Carboxycelecoxib + D-glucuronate + Proton  (cytosol)
   Genes: 525310.3.1692_56.peg or 525310.3.20_56.peg

63. Celecoxib Glucuronide beta-glucuronidase (CLCXB_GLC_GLCAASE)
   Celecoxib Glucuronide + Water → Celecoxib + D-glucuronate  (cytosol)
   Genes: 525310.3.1692_56.peg or 525310.3.20_56.peg

64. Clopidogrel Acyl-Beta-D-Glucuronide beta-glucuronidase (CLOBI_GLC_GLCAASE)
   Clopidogrel Acyl-Beta-D-glucuronide + Water → Clopidogrel Carboxylic Acid + D-glucuronate  (cytosol)
   Genes: 525310.3.1692_56.peg or 525310.3.20_56.peg

65. Cerivastatin-M1-glucuronide beta-glucuronidase (CVM1GLUC_GLCAASE)
   Cerivastatin-M1-glucuronide + Water → Cerivastatin-M1 + D-glucuronate  (cytosol)
   Genes: 525310.3.1692_56.peg or 525310.3.20_56.peg

66. Cerivastatin-M23-glucuronide beta-glucuronidase (CVM23GLUC_GLCAASE)
   Cerivastatin-M23-glucuronide + Water → Cerivastatin-M23 + D-glucuronate  (cytosol)
   Genes: 525310.3.1692_56.peg or 525310.3.20_56.peg

67. Deaminated Amiodarone Glucuronide (M14) beta-glucuronidase (DAA_GLC_GLCAASE)
   Deaminated Amiodarone Glucuronide (M14) + Water → Deaminated Amiodarone (M5) + D-glucuronate  (cytosol)
   Genes: 525310.3.1692_56.peg or 525310.3.20_56.peg

68. Diclofenac Acyl Glucuronide beta-glucuronidase (DCF_GLC_GLCAASE)
   Diclofenac Acyl Glucuronide + Water → Diclofenac + D-glucuronate + Proton  (cytosol)
   Genes: 525310.3.1692_56.peg or 525310.3.20_56.peg

69. Di-N-Desethylamiodarone Glucuronide Conjugate (DDEA_Glc) beta-glucuronidase (DDEA_GLC_GLCAASE)
   Di-N-desethylamiodarone Glucuronide Conjugate (DDEA-Glc) + Water → Di-N-desethylamiodarone (DDEA) + D-glucuronate  (cytosol)
   Genes: 525310.3.1692_56.peg or 525310.3.20_56.peg

70. Desmethylastemozole Glucuronide beta-glucuronidase (DES_ASTZL_GLC_GLCAASE)
   Desmethylastemozole Glucuronide + Water → Desmethylastemizole + D-glucuronate  (cytosol)
   Genes: 525310.3.1692_56.peg or 525310.3.20_56.peg

71. Digoxin 16-Glucuronide beta-glucuronidase (DIGOXIN_GLC_GLCAASE)
   Digoxin 16-Glucuronide + Water → Digoxin + D-glucuronate  (cytosol)
   Genes: 525310.3.1692_56.peg or 525310.3.20_56.peg

72. Deleobuvir Glucuronide beta-glucuronidase (DLB_GLC_GLCAASE)
   Deleobuvir Glucuronide + Water → Deleobuvir + D-glucuronate + 2 Proton  (cytosol)
   Genes: 525310.3.1692_56.peg or 525310.3.20_56.peg

73. Donepezil Metabolite M11 beta-glucuronidase (DNPZ_M11_GLCAASE)
   Donepezil Metabolite M11 + Water → 6-O-Desmethyldonepezil + D-glucuronate  (cytosol)
   Genes: 525310.3.1692_56.peg or 525310.3.20_56.peg

74. Donepezil Metabolite M12 beta-glucuronidase (DNPZ_M12_GLCAASE)
   Donepezil Metabolite M12 + Water → 5-O-Desmethyl Donepezil + D-glucuronate  (cytosol)
   Genes: 525310.3.1692_56.peg or 525310.3.20_56.peg

75. Donepezil Metabolite M13 beta-glucuronidase (DNPZ_M13_GLCAASE)
   Donepezil Metabolite M13 + Water → Donepezil Metabolite M9 + D-glucuronate  (cytosol)
   Genes: 525310.3.1692_56.peg or 525310.3.20_56.peg

76. Donepezil Metabolite M14 beta-glucuronidase (DNPZ_M14_GLCAASE)
   Donepezil Metabolite M14 + Water → Donepezil Metabolite M9 + D-glucuronate  (cytosol)
   Genes: 525310.3.1692_56.peg or 525310.3.20_56.peg

77. Etravarine Dihydroxylated Glucuronide beta-glucuronidase (DOH_ETR_GLC_GLCAASE)
   Water + Etravarine Dihydroxylated Glucuronide → D-glucuronate + Etravarine Dihydroxylated (M4, M5, M6)  (cytosol)
   Genes: 525310.3.1692_56.peg or 525310.3.20_56.peg

78. Dihydroxyvoriconazole Glucuronide beta-glucuronidase (DOH_VCZ_GLC_GLCAASE)
   Dihydroxyvoriconazole Glucuronide + Water → Dihydroxyvoriconazole + D-glucuronate + Proton  (cytosol)
   Genes: 525310.3.1692_56.peg or 525310.3.20_56.peg

79. Dextrorphan O-Glucuronide beta-glucuronidase (DXO_GLC_GLCAASE)
   Dextrorphan O-Glucuronide + Water → Dextrorphan + D-glucuronate  (cytosol)
   Genes: 525310.3.1692_56.peg or 525310.3.20_56.peg

80. Efavirenz Glucuronide beta-glucuronidase (EFV_GLC_GLCAASE)
   Water + Efavirenz Glucuronide → D-glucuronate + Efavirenz  (cytosol)
   Genes: 525310.3.1692_56.peg or 525310.3.20_56.peg

81. Eltrombopag Glucuronide (M2) beta-glucuronidase (ELTR_GLC_GLCAASE)
   Eltrombopag Glucuronide (M2) + Water → Eltrombopag + D-glucuronate + Proton  (cytosol)
   Genes: 525310.3.1692_56.peg or 525310.3.20_56.peg

82. Eltrombopag M3 (Glucuronide Conjugate) beta-glucuronidase (ELTR_M3_GLCAASE)
   2 S-Adenosyl-L-homocysteine + Eltrombopag M3 (Glucuronide Conjugate) + 4 Proton + 2 Nicotinamide adenine dinucleotide - reduced → 2 S-Adenosyl-L-methionine + D-glucuronate + 2 Nicotinamide adenine dinucleotide + Sb-611855 (Intermediate Of M3)  (cytosol)
   Genes: 525310.3.1692_56.peg or 525310.3.20_56.peg

83. Eltrombopag M4 (Glucuronide Conjugate) beta-glucuronidase (ELTR_M4_GLCAASE)
   Eltrombopag M4 (Glucuronide Conjugate) + Water → D-glucuronate + Proton + Sb-Y (Intermediate Of M4)  (cytosol)
   Genes: 525310.3.1692_56.peg or 525310.3.20_56.peg

84. Estradiol-17-glucuronide beta-glucuronidase (ESTRADIOLGLC_GLCAASE)
   17beta-estradiol 3-glucosiduronic acid + Water → Estradiol + D-glucuronate + Proton  (cytosol)
   Genes: 525310.3.1692_56.peg or 525310.3.20_56.peg

85. Estriol-16-glucuronide beta-glucuronidase (ESTRIOLGLC_GLCAASE)
   Water + 16-Glucuronide-estriol → Estriol + D-glucuronate  (cytosol)
   Genes: 525310.3.1692_56.peg or 525310.3.20_56.peg

86. Estrone-3-glucuronide beta-glucuronidase (ESTRONEGLC_GLCAASE)
   Estrone 3-glucosiduronic acid + Water → Estrone + D-glucuronate + Proton  (cytosol)
   Genes: 525310.3.1692_56.peg or 525310.3.20_56.peg